One subsystem of lys_ana (SBRG/MetPath), a genome-scale metabolic model of Escherichia coli str. K-12 substr. MG1655: 9 reactions and 8 genes.

1. Aminoacetone:oxygen oxidoreductase(deaminating)(flavin-containing), EC 1.4.3.21, 1.4.3.4, 1.4.3.6
   Aminoacetone + H2O + O2 => Hydrogen peroxide + Methylglyoxal + Ammonium  (cytosol)

2. Aldose reductase (methylglyoxal), EC 1.1.1, 1.1.1.-
   H+ + Methylglyoxal + NADPH => Acetol + NADP+  (cytosol)
   Genes: dkgA or dkgB or yeaE or gpr

3. Glyoxalase III, EC 4.2.1.130
   H2O + Methylglyoxal => H+ + D-Lactate  (cytosol)

4. D-Lactaldehyde:NAD+ 1-oxidoreductase, EC 1.1.1.78, 1.1.1.79
   H+ + Methylglyoxal + NADH => D-Lactaldehyde + NAD+  (cytosol)
   Genes: gldA

5. Lacaldehyde reductase (R-propane-1,2-diol forming), EC 1.1.1.77
   H+ + D-Lactaldehyde + NADH <=> (R)-Propane-1,2-diol + NAD+  (cytosol)

6. L-Lactaldehyde:NADP+ 1-oxidoreductase, EC 1.1.1.283, 1.2.1.49
   H+ + Methylglyoxal + NADPH => L-Lactaldehyde + NADP+  (cytosol)

7. Lactoylglutathione lyase, EC 4.4.1.5
   Reduced glutathione + Methylglyoxal => (R)-S-Lactoylglutathione  (cytosol)
   Genes: gloA

8. Hydroxyacylglutathione hydrolase, EC 3.1.2.6
   H2O + (R)-S-Lactoylglutathione => Reduced glutathione + H+ + D-Lactate  (cytosol)
   Genes: gloB

9. Methylglyoxal synthase, EC 4.2.3.3
   Dihydroxyacetone phosphate => Methylglyoxal + Phosphate  (cytosol)
   Genes: mgsA

Genes: dkgA, dkgB, yeaE, gpr, gloB, gldA, gloA, mgsA

Subsystem: Methylglyoxal Metabolism